Pyrimidine metabolism in Yarrowia lipolytica
Subsystem of v4.1.2 (Halion1/dFBA-Y.lipo), a genome-scale metabolic model of Yarrowia lipolytica. It holds 77 reactions and 29 genes.

1. ATPase, cytosolic, EC 3.6.1.5, 3.6.3.6
   ATP [cytoplasm] + H2O [cytoplasm] → ADP [cytoplasm] + H+ [extracellular] + phosphate [cytoplasm]
   Genes: YALI0B22066g
   Evidence: PMID 10409709
   Note: Reaction included due to orthology and bidirectional BLAST with S. cerevisiae gene, added by getModelFromHomology, manual curated grRules

2. carbamoyl-phosphate synthase (glutamine-hydrolysing), EC 2.1.3.2, 6.3.5.5
   2 ATP + bicarbonate + H2O + L-glutamine → 2 ADP + carbamoyl phosphate + 2 H+ + L-glutamate + phosphate  (cytoplasm)
   Genes: YALI0E09493g or (YALI0C23969g and YALI0D07370g)
   KEGG R00575
   Note: Reaction included due to orthology and bidirectional BLAST with S. cerevisiae gene, added by getModelFromHomology, manual curated grRules

3. aspartate carbamoyltransferase, EC 2.1.3.2, 6.3.5.5
   carbamoyl phosphate + L-aspartate → H+ + N-carbamoyl-L-aspartate + phosphate  (cytoplasm)
   Genes: YALI0C23969g or YALI0D07370g or YALI0E09493g
   KEGG R01397
   Note: Reaction included due to bidirectional BLAST with S. cerevisiae gene, added by getModelFromHomology

4. dihydroorotase, EC 3.5.2.3
   (S)-dihydroorotate + H2O ⇌ H+ + N-carbamoyl-L-aspartate  (cytoplasm)
   Genes: YALI0F22781g
   Evidence: PMID 2897615
   KEGG R01993
   Note: Reaction included due to orthology and bidirectional BLAST with S. cerevisiae gene, added by getModelFromHomology

5. cytidine deaminase, EC 3.5.4.5
   cytidine + H+ + H2O → ammonium + uridine  (cytoplasm)
   Genes: YALI0D17072g
   Note: Reaction included due to orthology with S. cerevisiae gene, added by getModelFromHomology

6. uridine kinase (ATP:uridine), EC 2.7.1.48
   ATP + uridine → ADP + H+ + UMP  (cytoplasm)
   Genes: YALI0E31009g
   KEGG R00964
   Note: Reaction included due to orthology and bidirectional BLAST with S. cerevisiae gene, added by getModelFromHomology

7. UMP kinase, EC 2.7.4.14
   ATP + UMP → ADP + UDP  (cytoplasm)
   Genes: YALI0F09339g
   KEGG R00158
   Note: Reaction included due to orthology and bidirectional BLAST with S. cerevisiae gene, added by getModelFromHomology

8. UTP:uridine 5'-phosphotransferase, EC 2.7.1.48
   uridine + UTP ⇌ H+ + UDP + UMP  (cytoplasm)
   Genes: YALI0E31009g
   Note: Reaction curated by previous model reconstruction (iNL895, iYL619_PCP, etc.)

9. ITP:uridine 5'-phosphotransferase, EC 2.7.1.48
   ITP + uridine ⇌ H+ + IDP + UMP  (cytoplasm)
   Genes: YALI0E31009g
   Note: Reaction curated by previous model reconstruction (iNL895, iYL619_PCP, etc.)

10. nucleoside diphosphatase, EC 3.6.1.5
   H2O + IDP → H+ + IMP + phosphate  (cytoplasm)
   Genes: YALI0C19712g
   KEGG R00961
   Note: Reaction included due to orthology and bidirectional BLAST with S. cerevisiae gene, added by getModelFromHomology

11. nucleoside diphosphate kinase, EC 2.7.4.6
   ATP + IDP → ADP + ITP  (cytoplasm)
   Genes: YALI0F09229g
   KEGG R00722
   Note: Reaction included due to orthology with S. cerevisiae gene, added by getModelFromHomology

12. nucleoside triphosphatase, EC 3.6.1.5
   H2O + ITP → H+ + IDP + phosphate  (cytoplasm)
   Genes: YALI0C19712g
   Note: Reaction included due to orthology and bidirectional BLAST with S. cerevisiae gene, added by getModelFromHomology

13. ITP:cytidine 5'-phosphotransferase, EC 2.7.1.48
   cytidine + ITP ⇌ CMP + H+ + IDP  (cytoplasm)
   Genes: YALI0E31009g
   Note: Reaction curated by previous model reconstruction (iNL895, iYL619_PCP, etc.)

14. dATP:uridine 5'-phosphotransferase, EC 2.7.1.48
   dATP + uridine ⇌ dADP + H+ + UMP  (cytoplasm)
   Genes: YALI0E31009g
   Note: Reaction curated by previous model reconstruction (iNL895, iYL619_PCP, etc.)

15. nucleoside diphosphate kinase, EC 2.7.4.6
   ATP + dADP → ADP + dATP  (cytoplasm)
   Genes: YALI0F09229g
   KEGG R01137
   Note: Reaction included due to orthology with S. cerevisiae gene, added by getModelFromHomology

16. dATP:cytidine 5'-phosphotransferase, EC 2.7.1.48
   cytidine + dATP ⇌ CMP + dADP + H+  (cytoplasm)
   Genes: YALI0E31009g
   Note: Reaction curated by previous model reconstruction (iNL895, iYL619_PCP, etc.)

17. dGTP:uridine 5'-phosphotransferase, EC 2.7.1.48
   dGTP + uridine ⇌ dGDP + H+ + UMP  (cytoplasm)
   Genes: YALI0E31009g
   Note: Reaction curated by previous model reconstruction (iNL895, iYL619_PCP, etc.)

18. nucleoside diphosphate kinase, EC 2.7.4.6
   ATP + dGDP → ADP + dGTP  (cytoplasm)
   Genes: YALI0F09229g
   KEGG R01857
   Note: Reaction included due to orthology with S. cerevisiae gene, added by getModelFromHomology

19. dGTP:cytidine 5'-phosphotransferase, EC 2.7.1.48
   cytidine + dGTP ⇌ CMP + dGDP + H+  (cytoplasm)
   Genes: YALI0E31009g
   Note: Reaction curated by previous model reconstruction (iNL895, iYL619_PCP, etc.)

20. dTTP:uridine 5'-phosphotransferase, EC 2.7.1.48
   dTTP + uridine ⇌ dTDP + H+ + UMP  (cytoplasm)
   Genes: YALI0E31009g
   Note: Reaction curated by previous model reconstruction (iNL895, iYL619_PCP, etc.)

21. nucleoside diphosphate kinase, EC 2.7.4.6
   ATP + dTDP → ADP + dTTP  (cytoplasm)
   Genes: YALI0F09229g
   KEGG R02093
   Note: Reaction included due to orthology with S. cerevisiae gene, added by getModelFromHomology

22. dTTP:cytidine 5'-phosphotransferase, EC 2.7.1.48
   cytidine + dTTP ⇌ CMP + dTDP + H+  (cytoplasm)
   Genes: YALI0E31009g
   Note: Reaction curated by previous model reconstruction (iNL895, iYL619_PCP, etc.)

23. dTDP phosphohydrolase, EC 3.6.1.5
   dTDP + H2O → dTMP + H+ + phosphate  (cytoplasm)
   Genes: YALI0C19712g
   Note: Reaction included from KEGG

24. dTMP kinase, EC 2.7.4.9
   ATP + dTMP → ADP + dTDP  (cytoplasm)
   Genes: YALI0C13354g
   KEGG R02094
   Note: Reaction included due to orthology and bidirectional BLAST with S. cerevisiae gene, added by getModelFromHomology

25. dTTP nucleotidohydrolase, EC 3.6.1.5
   dTTP + H2O → dTDP + H+ + phosphate  (cytoplasm)
   Genes: YALI0C19712g
   Note: Reaction included from KEGG

26. dCTP:uridine 5'-phosphotransferase, EC 2.7.1.48
   dCTP + uridine ⇌ dCDP + H+ + UMP  (cytoplasm)
   Genes: YALI0E31009g
   Note: Reaction curated by previous model reconstruction (iNL895, iYL619_PCP, etc.)

27. nucleoside diphosphate kinase, EC 2.7.4.6
   ATP + dCDP → ADP + dCTP  (cytoplasm)
   Genes: YALI0F09229g
   KEGG R02326
   Note: Reaction included due to orthology with S. cerevisiae gene, added by getModelFromHomology

28. dCTP deaminase, EC 3.5.4.12
   dCTP + H+ + H2O → ammonium + dUTP  (cytoplasm)
   Genes: YALI0C23210g
   Note: Reaction included due to orthology and bidirectional BLAST with S. cerevisiae gene, added by getModelFromHomology

29. dUTP diphosphatase, EC 3.6.1.23
   dUTP + H2O → diphosphate + dUMP + H+  (cytoplasm)
   Genes: YALI0F19448g
   KEGG R02100
   Note: Reaction included due to orthology with S. cerevisiae gene, added by getModelFromHomology

30. dCMP deaminase, EC 3.5.4.12
   dCMP + H+ + H2O ⇌ ammonium + dUMP  (cytoplasm)
   Genes: YALI0C23210g
   Note: Reaction included due to orthology and bidirectional BLAST with S. cerevisiae gene, added by getModelFromHomology

31. thymidylate synthase, EC 2.1.1.45
   5,10-methylenetetrahydrofolate + dUMP → dihydrofolic acid + dTMP  (cytoplasm)
   Genes: YALI0C10901g
   KEGG R02101
   Note: Reaction included due to orthology and bidirectional BLAST with S. cerevisiae gene, added by getModelFromHomology

32. uridylate kinase (dUMP), EC 2.7.4.14
   ATP + dUMP → ADP + dUDP  (cytoplasm)
   Genes: YALI0F09339g
   KEGG R02098
   Note: Reaction included due to orthology and bidirectional BLAST with S. cerevisiae gene, added by getModelFromHomology

33. nucleoside diphosphate kinase, EC 2.7.4.6
   ATP + dUDP ⇌ ADP + dUTP  (cytoplasm)
   Genes: YALI0F09229g
   KEGG R02331
   Note: Reaction included due to orthology with S. cerevisiae gene, added by getModelFromHomology

34. dUTP:uridine 5'-phosphotransferase, EC 2.7.1.48
   dUTP + uridine ⇌ dUDP + H+ + UMP  (cytoplasm)
   Genes: YALI0E31009g
   Note: Reaction curated by previous model reconstruction (iNL895, iYL619_PCP, etc.)

35. dUTP:cytidine 5'-phosphotransferase, EC 2.7.1.48
   cytidine + dUTP ⇌ CMP + dUDP + H+  (cytoplasm)
   Genes: YALI0E31009g
   Note: Reaction curated by previous model reconstruction (iNL895, iYL619_PCP, etc.)

36. dCTP:cytidine 5'-phosphotransferase, EC 2.7.1.48
   cytidine + dCTP ⇌ CMP + dCDP + H+  (cytoplasm)
   Genes: YALI0E31009g
   Note: Reaction curated by previous model reconstruction (iNL895, iYL619_PCP, etc.)

37. uridine kinase (GTP:uridine), EC 2.7.1.48
   GTP + uridine → GDP + H+ + UMP  (cytoplasm)
   Genes: YALI0E31009g
   KEGG R00968
   Note: Reaction included due to orthology and bidirectional BLAST with S. cerevisiae gene, added by getModelFromHomology

38. uridine hydrolase, EC 3.2.2.3
   H2O + uridine → D-ribose + uracil  (cytoplasm)
   Genes: YALI0F03597g
   Evidence: PMID 23670538
   Note: Reaction included due to orthology and bidirectional BLAST with S. cerevisiae gene, added by getModelFromHomology

39. uracil phosphoribosyltransferase, EC 2.4.2.9
   PRPP + uracil → diphosphate + UMP  (cytoplasm)
   Genes: YALI0F31273g
   KEGG R00966
   Note: Reaction included due to orthology and bidirectional BLAST with S. cerevisiae gene, added by getModelFromHomology

40. cytidine kinase (GTP), EC 2.7.1.48
   cytidine + GTP → CMP + GDP + H+  (cytoplasm)
   Genes: YALI0E31009g
   KEGG R00517
   Note: Reaction included due to orthology and bidirectional BLAST with S. cerevisiae gene, added by getModelFromHomology

41. cytosine deaminase, EC 3.5.4.1
   cytosine + H+ + H2O → ammonium + uracil  (cytoplasm)
   Genes: YALI0F22517g
   Note: Reaction included due to orthology with S. cerevisiae gene, added by getModelFromHomology

42. deoxycytidine deaminase, EC 3.5.4.5
   deoxycytidine + H+ + H2O → 2'-deoxyuridine + ammonium  (cytoplasm)
   Genes: YALI0D17072g
   Note: Reaction included due to orthology with S. cerevisiae gene, added by getModelFromHomology

43. dihydoorotic acid dehydrogenase, EC 1.3.98.1
   (S)-dihydroorotate + fumarate → orotate + succinate  (cytoplasm)
   Genes: YALI0D18920g
   Evidence: PMID 1409592
   KEGG R01867
   Note: Identified by MENECO to produce biomass components

44. orotate phosphoribosyltransferase, EC 2.4.2.10
   diphosphate + orotidine 5'-(dihydrogen phosphate) ⇌ orotate + PRPP  (cytoplasm)
   Genes: YALI0F21527g
   KEGG R01870
   Note: Reaction included due to orthology and bidirectional BLAST with S. cerevisiae gene, added by getModelFromHomology

45. L-allo-threonine dehydrogenase, EC 1.1.1.381
   L-allothreonine + NADP(+) ⇌ H+ + L-2-amino-3-oxobutanoate + NADPH  (cytoplasm)
   Genes: YALI0C07414g
   Evidence: PMID 12535615
   Note: Reaction included due to orthology and bidirectional BLAST with S. cerevisiae gene, added by getModelFromHomology

46. L-serine dehydrogenase, EC 1.1.1.381
   L-serine + NADP(+) → H+ + L-alpha-formylglycine + NADPH  (cytoplasm)
   Genes: YALI0C07414g
   Evidence: PMID 12535615
   KEGG R06126
   Note: Reaction included due to orthology and bidirectional BLAST with S. cerevisiae gene, added by getModelFromHomology

47. nucleoside diphosphatase, EC 3.6.1.5
   ADP + H2O → AMP + H+ + phosphate  (cytoplasm)
   Genes: YALI0C19712g
   Evidence: PMID 10409709
   KEGG R00122
   Note: Reaction included due to orthology and bidirectional BLAST with S. cerevisiae gene, added by getModelFromHomology

48. nucleoside diphosphatase, EC 3.6.1.5
   GDP + H2O → GMP + H+ + phosphate  (cytoplasm)
   Genes: YALI0C19712g
   Evidence: PMID 10409709
   KEGG R00328
   Note: Reaction included due to orthology and bidirectional BLAST with S. cerevisiae gene, added by getModelFromHomology

49. nucleoside diphosphatase, EC 3.6.1.5
   H2O + UDP → H+ + phosphate + UMP  (cytoplasm)
   Genes: YALI0C19712g
   Evidence: PMID 10409709
   KEGG R00155
   Note: Reaction included due to orthology and bidirectional BLAST with S. cerevisiae gene, added by getModelFromHomology

50. nucleoside diphosphate kinase, EC 2.7.4.6
   ATP + GDP → ADP + GTP  (cytoplasm)
   Genes: YALI0F09229g
   KEGG R00330
   Note: Reaction included due to orthology with S. cerevisiae gene, added by getModelFromHomology

51. nucleoside diphosphate kinase, EC 2.7.4.6
   ATP + dIDP ⇌ ADP + dITP  (cytoplasm)
   Genes: YALI0F09229g
   KEGG R03530
   Note: Reaction included due to orthology with S. cerevisiae gene, added by getModelFromHomology

52. nucleoside triphosphatase, EC 3.6.1.5
   GTP + H2O → GDP + H+ + phosphate  (cytoplasm)
   Genes: YALI0C19712g
   Evidence: PMID 10409709
   Note: Reaction included due to orthology and bidirectional BLAST with S. cerevisiae gene, added by getModelFromHomology

53. nucleoside-diphosphate kinase (ATP:UDP), EC 2.7.4.6
   ATP + UDP → ADP + UTP  (cytoplasm)
   Genes: YALI0F09229g
   KEGG R00156
   Note: Reaction included due to orthology with S. cerevisiae gene, added by getModelFromHomology

54. CTP synthase (glutamine), EC 6.3.4.2
   ATP + H2O + L-glutamine + UTP → ADP + CTP + 2 H+ + L-glutamate + phosphate  (cytoplasm)
   Genes: YALI0B05368g
   KEGG R00573
   Note: Reaction included due to orthology and bidirectional BLAST with S. cerevisiae gene, added by getModelFromHomology

55. nucleoside triphosphatase, EC 3.6.1.5
   CTP + H2O → CDP + H+ + phosphate  (cytoplasm)
   Genes: YALI0C19712g
   KEGG R00569
   Note: Reaction included due to orthology and bidirectional BLAST with S. cerevisiae gene, added by getModelFromHomology

56. nucleoside diphosphatase, EC 3.6.1.5
   CDP + H2O → CMP + H+ + phosphate  (cytoplasm)
   Genes: YALI0C19712g
   KEGG R00514
   Note: Reaction included due to orthology and bidirectional BLAST with S. cerevisiae gene, added by getModelFromHomology

57. nucleoside diphosphate kinase, EC 2.7.4.6
   ATP + CDP → ADP + CTP  (cytoplasm)
   Genes: YALI0F09229g
   KEGG R00570
   Note: Reaction included due to orthology with S. cerevisiae gene, added by getModelFromHomology

58. ribonucleotide reductase, EC 1.17.4.1
   CDP + TRX1 → dCDP + H2O + TRX1 disulphide  (cytoplasm)
   Genes: YALI0B03630g or YALI0D03333g or YALI0F31735g
   KEGG R02024

59. CTP synthase (NH3), EC 6.3.4.2
   ammonium + ATP + UTP → ADP + CTP + 2 H+ + phosphate  (cytoplasm)
   Genes: YALI0B05368g
   Note: Reaction included due to orthology and bidirectional BLAST with S. cerevisiae gene, added by getModelFromHomology

60. nucleoside triphosphatase, EC 3.6.1.5
   H2O + UTP → H+ + phosphate + UDP  (cytoplasm)
   Genes: YALI0C19712g
   Evidence: PMID 10409709
   KEGG R00159
   Note: Reaction included due to orthology and bidirectional BLAST with S. cerevisiae gene, added by getModelFromHomology

61. UTP:cytidine 5'-phosphotransferase, EC 2.7.1.48
   cytidine + UTP ⇌ CMP + H+ + UDP  (cytoplasm)
   Genes: YALI0E31009g
   Note: Reaction curated by previous model reconstruction (iNL895, iYL619_PCP, etc.)

62. Uridine triphosphate pyrophosphohydrolase, EC 3.6.1.19
   H2O + UTP → diphosphate + H+ + UMP  (cytoplasm)
   Genes: YALI0B22924g
   Note: Reaction included from KEGG

63. orotidine-5'-phosphate decarboxylase, EC 4.1.1.23
   H+ + orotidine 5'-(dihydrogen phosphate) → carbon dioxide + UMP  (cytoplasm)
   Genes: YALI0E26741g
   KEGG R00965
   Note: Identified by MENECO to produce biomass components

64. purine-nucleoside phosphorylase, EC 2.4.2.1, 2.4.2.28, 3.2.2.3
   nicotinamide ribose + phosphate → alpha-D-ribose 1-phosphate + H+ + nicotinamide  (cytoplasm)
   Genes: YALI0F03597g and YALI0B13420g and YALI0F30129g
   Evidence: PMID 17482543
   Note: Reaction included due to orthology and bidirectional BLAST with S. cerevisiae gene, added by getModelFromHomology

65. guanosine phosphorylase, EC 2.4.2.1
   guanosine + phosphate ⇌ alpha-D-ribose 1-phosphate + guanine  (cytoplasm)
   Genes: YALI0F30129g
   Evidence: PMID 23670538
   Note: Reaction included due to orthology and bidirectional BLAST with S. cerevisiae gene, added by getModelFromHomology

66. inosine phosphorylase, EC 2.4.2.1
   inosine + phosphate ⇌ alpha-D-ribose 1-phosphate + hypoxanthine  (cytoplasm)
   Genes: YALI0F30129g
   Evidence: PMID 23670538
   Note: Reaction included due to orthology and bidirectional BLAST with S. cerevisiae gene, added by getModelFromHomology

67. guanosine phosphorylase, EC 2.4.2.1
   guanosine + phosphate ⇌ alpha-D-ribose 1-phosphate + guanine  (mitochondrion)
   Genes: YALI0F30129g
   Evidence: PMID 23670538
   Note: Reaction included due to orthology and bidirectional BLAST with S. cerevisiae gene, added by getModelFromHomology

68. ribonucleotide reductase, EC 1.17.4.1
   ADP + TRX1 → dADP + H2O + TRX1 disulphide  (cytoplasm)
   Genes: YALI0B03630g or YALI0D03333g or YALI0F31735g
   KEGG R02017

69. ribonucleotide reductase, EC 1.17.4.1
   ADP + TRX1 → dADP + H2O + TRX1 disulphide  (nucleus)
   Genes: YALI0B03630g or YALI0D03333g or YALI0F31735g
   KEGG R02017

70. ribonucleotide reductase, EC 1.17.4.1
   CDP + TRX1 → dCDP + H2O + TRX1 disulphide  (nucleus)
   Genes: YALI0B03630g or YALI0D03333g or YALI0F31735g
   KEGG R02024

71. ribonucleotide reductase, EC 1.17.4.1
   GDP + TRX1 → dGDP + H2O + TRX1 disulphide  (cytoplasm)
   Genes: YALI0B03630g or YALI0D03333g or YALI0F31735g
   KEGG R02019

72. ribonucleotide reductase, EC 1.17.4.1
   GDP + TRX1 → dGDP + H2O + TRX1 disulphide  (nucleus)
   Genes: YALI0B03630g or YALI0D03333g or YALI0F31735g
   KEGG R02019

73. UMP kinase, EC 2.7.4.14
   ATP + UMP → ADP + UDP  (nucleus)
   Genes: YALI0F09339g
   KEGG R00158
   Note: Reaction included due to orthology and bidirectional BLAST with S. cerevisiae gene, added by getModelFromHomology

74. uridylate kinase (dUMP), EC 2.7.4.14
   ATP + dUMP → ADP + dUDP  (nucleus)
   Genes: YALI0F09339g
   KEGG R02098
   Note: Reaction included due to orthology and bidirectional BLAST with S. cerevisiae gene, added by getModelFromHomology

75. ribonucleotide reductase, EC 1.17.4.1
   UDP + TRX1 → dUDP + H2O + TRX1-disulphide  (cytoplasm)
   Genes: YALI0F31735g or (YALI0B03630g and YALI0F01496g)
   Note: Reaction curated by previous model reconstruction (iNL895, iYL619_PCP, etc.)

76. ribonucleotide reductase, EC 1.17.4.1
   UDP [nucleus] + TRX1 [nucleus] → dUDP [nucleus] + H2O [cytoplasm] + TRX1-disulphide [nucleus]
   Genes: YALI0F31735g or (YALI0B03630g and YALI0F01496g)
   Note: Reaction curated by previous model reconstruction (iNL895, iYL619_PCP, etc.)

77. ATP:cytidine 5'-phosphotransferase, EC 2.7.1.48
   ATP + cytidine ⇌ ADP + CMP + H+  (cytoplasm)
   Genes: YALI0E31009g
   Note: Reaction curated by previous model reconstruction (iNL895, iYL619_PCP, etc.)